Path2Models BMID000000141658: alpha-Linolenic acid metabolism
Organism: Pseudomonas fulva (strain 12-X)
10 reactions and 12 genes.
The model assigns no subsystems; reactions are grouped by the KEGG pathway of their KEGG reaction, so a group may be only a fragment of its pathway. Arrows are two-way because the pipeline did not curate directions.

reaction | equation | compartment | EC | gene rule | PMID
R07899 | CoA + OPC4-3-ketoacyl-CoA <-> acetyl-CoA(4-) + jasmonoyl-CoA | intracellular | 2.3.1.16 | MetaCyc_GHQV_539_MONOMER or MetaCyc_GHQV_2967_MONOMER or MetaCyc_GHQV_4120_MONOMER | -
R07902 | H2O + jasmonoyl-CoA <-> H(+) + CoA + (+)-7-iso-jasmonate | intracellular | 3.1.2.20, 3.2.1.- | MetaCyc_GHQV_2603_MONOMER | -
R07895 | CoA + OPC6-3-ketoacyl-CoA <-> acetyl-CoA(4-) + OPC4-CoA | intracellular | 2.3.1.16 | MetaCyc_GHQV_539_MONOMER or MetaCyc_GHQV_2967_MONOMER or MetaCyc_GHQV_4120_MONOMER | -
R07891 | CoA + OPC8-3-ketoacyl-CoA <-> acetyl-CoA(4-) + OPC6-CoA | intracellular | 2.3.1.16 | MetaCyc_GHQV_539_MONOMER or MetaCyc_GHQV_2967_MONOMER or MetaCyc_GHQV_4120_MONOMER | -
R07890 | H(+) + NADH(2-) + OPC8-3-ketoacyl-CoA <-> OPC8-3-hydroxyacyl-CoA + NAD(+) | intracellular | 1.1.1.211, 1.1.1.35 | MetaCyc_GHQV_4316_MONOMER | -
R07889 | H2O + OPC8-trans-2-enoyl-CoA <-> OPC8-3-hydroxyacyl-CoA | intracellular | 4.2.1.17, 4.2.1.74 | MetaCyc_GHQV_1320_MONOMER or MetaCyc_GHQV_1744_MONOMER or MetaCyc_GHQV_2296_MONOMER or MetaCyc_GHQV_2402_MONOMER or MetaCyc_GHQV_2723_MONOMER or MetaCyc_GHQV_3326_MONOMER or MetaCyc_GHQV_4123_MONOMER | -
R07894 | H(+) + NADH(2-) + OPC6-3-ketoacyl-CoA <-> OPC6-3-hydroxyacyl-CoA + NAD(+) | intracellular | 1.1.1.211, 1.1.1.35 | MetaCyc_GHQV_4316_MONOMER | -
R07893 | H2O + OPC6-trans-2-enoyl-CoA <-> OPC6-3-hydroxyacyl-CoA | intracellular | 4.2.1.17, 4.2.1.74 | MetaCyc_GHQV_1320_MONOMER or MetaCyc_GHQV_1744_MONOMER or MetaCyc_GHQV_2296_MONOMER or MetaCyc_GHQV_2402_MONOMER or MetaCyc_GHQV_2723_MONOMER or MetaCyc_GHQV_3326_MONOMER or MetaCyc_GHQV_4123_MONOMER | -
R07898 | H(+) + NADH(2-) + OPC4-3-ketoacyl-CoA <-> OPC4-3-hydroxyacyl-CoA + NAD(+) | intracellular | 1.1.1.211, 1.1.1.35 | MetaCyc_GHQV_4316_MONOMER | -
R07897 | H2O + OPC4-trans-2-enoyl-CoA <-> OPC4-3-hydroxyacyl-CoA | intracellular | 4.2.1.17, 4.2.1.74 | MetaCyc_GHQV_1320_MONOMER or MetaCyc_GHQV_1744_MONOMER or MetaCyc_GHQV_2296_MONOMER or MetaCyc_GHQV_2402_MONOMER or MetaCyc_GHQV_2723_MONOMER or MetaCyc_GHQV_3326_MONOMER or MetaCyc_GHQV_4123_MONOMER | -

Genes: MetaCyc_GHQV_539_MONOMER, MetaCyc_GHQV_2967_MONOMER, MetaCyc_GHQV_4120_MONOMER, MetaCyc_GHQV_2603_MONOMER, MetaCyc_GHQV_4316_MONOMER, MetaCyc_GHQV_1320_MONOMER, MetaCyc_GHQV_1744_MONOMER, MetaCyc_GHQV_2296_MONOMER, MetaCyc_GHQV_2402_MONOMER, MetaCyc_GHQV_2723_MONOMER, MetaCyc_GHQV_3326_MONOMER, MetaCyc_GHQV_4123_MONOMER